L-lactaldehyde degradation (anaerobic) in an organism or community that the file does not name
Subsystem of filtered-Reactions.tbl (DriesClose/Validation-PaRMMoSaHN), a genome-scale metabolic model of an organism or community that the file does not name. It holds 4 reactions and 1 gene.

reaction | equation | compartment | EC | gene rule | PMID
1,2-Ethanediol:NAD+ oxidoreductase | NAD + 1,2-Ethanediol ⇌ H+ + NADH + Glycolaldehyde | cytosol | 1.1.1.77 | MAHDIM_12250 | -
Propane-1,2-diol:NAD+ oxidoreductase | NAD + 1,2-Propanediol ⇌ H+ + NADH + L-Lactaldehyde | cytosol | 1.1.1.77 | MAHDIM_12250 | -
(S)-Propane-1,2-diol:NAD+ oxidoreductase | NAD + (2S)-propane-1,2-diol ⇌ H+ + NADH + L-Lactaldehyde | cytosol | 1.1.1.77 | MAHDIM_12250 | -
(R)-Propane-1,2-diol:NAD+ oxidoreductase | NAD + (R)-1,2-Propanediol ⇌ H+ + NADH + D-Lactaldehyde | cytosol | 1.1.1.77 | MAHDIM_12250 | -